# Valine, leucine and isoleucine biosynthesis - Sphingomonas sp. J315
KEGG pathway spjn00290
Organism: Sphingomonas sp. J315 (Prokaryotes > Bacteria > Alphaproteobacteria > Sphingomonas)
Projected from a reference pathway through KEGG orthologs, so not all of it need apply to this organism.
Only part of this genome's gene assignments is listed here.
Class: Metabolism > Amino acid metabolism

Reactions
  D-erythro-3-Methylmalate => 2-Oxobutanoate. 2-Oxobutanoate + CO2 + NADH + H+ <=> D-erythro-3-Methylmalate + NAD+ (R00994, EC 1.1.1.85). Catalysed by 3-isopropylmalate dehydrogenase: leuB (LRS08_03410).
  (2R,3S)-3-Isopropylmalate <=> (2S)-2-Isopropyl-3-oxosuccinate. (2R,3S)-3-Isopropylmalate + NAD+ <=> (2S)-2-Isopropyl-3-oxosuccinate + NADH + H+ (R04426, EC 1.1.1.85). Catalysed by 3-isopropylmalate dehydrogenase: leuB.
